# Sulfur metabolism - Sphingopyxis sp. QXT-31
KEGG pathway sphq00920
Organism: Sphingopyxis sp. QXT-31 (Prokaryotes > Bacteria > Alphaproteobacteria > Sphingopyxis)
Genes are placed on KEGG's reference pathway by orthology. The organism may not use every step.
Class: Metabolism > Energy metabolism

## Assimilatory sulfate reduction, sulfate => H2S (module M00176, partly present)
(1) Sulfate <=> Adenylyl sulfate. ATP + Sulfate <=> Diphosphate + Adenylyl sulfate (R00529, EC 2.7.7.4). Catalysed by bifunctional enzyme CysN/CysC: BWQ93_05155; sulfate adenylyltransferase subunit 2: BWQ93_05150.
(2) Adenylyl sulfate => 3'-Phosphoadenylyl sulfate. ATP + Adenylyl sulfate <=> ADP + 3'-Phosphoadenylyl sulfate (R00509, EC 2.7.1.25). Catalysed by bifunctional enzyme CysN/CysC: BWQ93_05155.
(3) 3'-Phosphoadenylyl sulfate => Sulfite. Thioredoxin + 3'-Phosphoadenylyl sulfate <=> Thioredoxin disulfide + Sulfite + Adenosine 3',5'-bisphosphate (R02021, EC 1.8.4.8). Catalysed by phosphoadenosine phosphosulfate reductase: BWQ93_03695.
(4) Sulfite <=> Hydrogen sulfide. Hydrogen sulfide + 3 NADP+ + 3 H2O <=> Sulfite + 3 NADPH + 3 H+ (R00858, EC 1.8.1.2). Catalysed by sulfite reductase (NADPH) hemoprotein beta-component: BWQ93_03710.

## Dimethylsulfoniopropionate (DMSP) degradation, demethylation pathway, DMSP => methanethiol (module M00990, partly present)
(1) S,S-Dimethyl-beta-propiothetin => 3-(Methylthio)propanoate. Reaction R10333. No gene is listed for this step.
(2) 3-(Methylthio)propanoate => 3-(Methylthio)propanoyl-CoA. ATP + 3-(Methylthio)propanoate + CoA <=> AMP + Diphosphate + 3-(Methylthio)propanoyl-CoA (R10820, EC 6.2.1.44). Catalysed by 3-(methylthio)propionyl---CoA ligase: BWQ93_06775, BWQ93_09185.
(3) 3-(Methylthio)propanoyl-CoA => 3-(Methylthio)acryloyl-CoA. 3-(Methylthio)propanoyl-CoA + Acceptor <=> 3-(Methylthio)acryloyl-CoA + Reduced acceptor (R11130, EC 1.3.99.41). Catalysed by 3-(methylsulfanyl)propanoyl-CoA dehydrogenase: BWQ93_06495, BWQ93_11845.
(4) 3-(Methylthio)acryloyl-CoA => Methanethiol + Acetaldehyde. Reaction R10936. No gene is listed for this step.

## Further reactions
- L-Serine => O-Acetyl-L-serine. L-Serine + Acetyl-CoA <=> O-Acetyl-L-serine + CoA (R00586, EC 2.3.1.30). Catalysed by serine O-acetyltransferase: BWQ93_04130, BWQ93_14895.
- 3'-Phosphoadenylyl sulfate => Adenylyl sulfate. 3'-Phosphoadenylyl sulfate + H2O <=> Adenylyl sulfate + Orthophosphate (R00508, EC 3.1.3.7). Catalysed by 3'(2'), 5'-bisphosphate nucleotidase: BWQ93_05160.
- O-Succinyl-L-homoserine + Hydrogen sulfide => Succinate + L-Homocysteine. O-Succinyl-L-homoserine + Hydrogen sulfide <=> L-Homocysteine + Succinate (R01288, EC 2.5.1.-). Catalysed by O-succinylhomoserine sulfhydrylase: BWQ93_06285.
- Hydrogen sulfide => Polysulfide. n Hydrogen sulfide + n Quinone <=> Polysulfide + n Hydroquinone (R10152, EC 1.8.5.4). Catalysed by sulfide:quinone oxidoreductase: BWQ93_15095.
- Thiosulfate => Sulfite. Thiosulfate + Cyanide ion <=> Sulfite + Thiocyanate (R01931, EC 2.8.1.1). Catalysed by thiosulfate/3-mercaptopyruvate sulfurtransferase: BWQ93_18025.
- L-Homoserine => O-Succinyl-L-homoserine. Succinyl-CoA + L-Homoserine <=> CoA + O-Succinyl-L-homoserine (R01777, EC 2.3.1.46). Catalysed by homoserine O-acetyltransferase/O-succinyltransferase: BWQ93_07710, BWQ93_15750.

## Other genes on the map
- BWQ93_00465: cysteine synthase
- BWQ93_05175: cysteine synthase

## Modules complete in this genome
- Cysteine biosynthesis, serine => cysteine (M00021)
